mko_3212model (xinlia/BuildGEM): Purine metabolism
Organism: Methylomonas koyamae
5 reactions.
The model file names no subsystems; reactions are grouped by the subsystem or pathway that their identifiers have in BiGG, VMH, KEGG or MetaCyc, so a group may be only a fragment of its pathway.

reaction | equation | compartment | EC | gene rule | PMID
Nucleoside diphosphate kinase  ATPIDP | IDP C10H11N4O11P2 + ATP C10H12N5O13P3 => ITP C10H11N4O14P3 + ADP C10H12N5O10P2 | cytosol | 2.7.4.6 | - | -
Guanosine 3'-diphosphate 5'-triphosphate 5'-phosphohydrolase | Guanosine 3'-diphosphate 5'-triphosphate + H2O => Guanosine 3',5'-bis(diphosphate) + 2 H+ + Phosphate | cytosol | 3.6.1.11, 3.6.1.40 | - | -
Guanylate cyclase | GTP C10H12N5O14P3 => 3',5'-Cyclic GMP + H+ + Diphosphate | cytosol | 4.6.1.1, 4.6.1.2 | - | -
Adenine phosphoribosyltransferase | 5-Amino-1-(5-Phospho-D-ribosyl)imidazole-4-carboxamide + Diphosphate => C04051 + 5-Phospho-alpha-D-ribose 1-diphosphate | cytosol | 2.4.2.7 | - | -
GMP:diphosphate 5-phospho-alpha-D-ribosyltransferase | Guanine + H+ + 5-Phospho-alpha-D-ribose 1-diphosphate => GMP C10H12N5O8P + Diphosphate | cytosol | 2.4.2.22, 2.4.2.7, 2.4.2.8 | - | -